Lactobacillus ingluviei DSM 15946 (Tjmoutinho/Lactobacillus): Glutathione metabolism
Organism: Limosilactobacillus ingluviei DSM 15946
3 reactions and 6 genes.
The model file names no subsystems; reactions are grouped by the subsystem or pathway that their identifiers have in BiGG, VMH, KEGG or MetaCyc, so a group may be only a fragment of its pathway.

1. L-cysteinylglycine dipeptidase (rxn00650_c), EC 3.4.11.1, 3.4.11.2, 3.4.11.23
   H2O + Cys-Gly <=> Glycine + L-Cysteine  (cytosol)
   Genes: 1423760_._3_._peg_._1591 or 1423760_._3_._peg_._1701

2. L-Glutamate:L-cysteine gamma-ligase (ADP-forming) (rxn00646_c), EC 6.3.2.2
   ATP + L-Glutamate + L-Cysteine => ADP + Phosphate + H+ + gamma-Glutamylcysteine  (cytosol)
   Genes: 1423760_._3_._peg_._1427 or 1423760_._3_._peg_._2135 or 1423760_._3_._peg_._650

3. Thiosulfate:thiol sulfurtransferase (rxn06060_c), EC 2.8.1.3
   2 GSH + H2S2O3 <=> H+ + Sulfite + Oxidized glutathione + H2S  (cytosol)
   Genes: 1423760_._3_._peg_._1395

Genes: 1423760_._3_._peg_._1427, 1423760_._3_._peg_._2135, 1423760_._3_._peg_._650, 1423760_._3_._peg_._1591, 1423760_._3_._peg_._1701, 1423760_._3_._peg_._1395